One subsystem of Sphingomonas_sp__MAG_01__testmultiplegenomes_RAST_fbamodel_SEED_model (TheMEMOLab/SalmonMicrobialGenomeAtlas_SMGA), a genome-scale metabolic model of Sphingomonas sp.: 118 reactions and 106 genes.
The model file names no subsystems; reactions are grouped by the subsystem or pathway that their identifiers have in BiGG, VMH, KEGG or MetaCyc, so a group may be only a fragment of its pathway.

- H+ [extracellular_0] + Fumarate [extracellular_0] <-> H+ [cytosol_0] + Fumarate [cytosol_0]. Transport of dicarboxylates extracellular (EC 2.A.56.-.-), encoded by Sphingomonas_sp._MAG_01__testmultiplegenomes.RAST.CDS.1169.
- H+ [extracellular_0] + Nitrite [extracellular_0] <-> H+ [cytosol_0] + Nitrite [cytosol_0]. nitrite transport in via proton symport reversible, encoded by Sphingomonas_sp._MAG_01__testmultiplegenomes.RAST.CDS.2657.
- NADH [cytosol_0] + NADP [cytosol_0] + 2 H+ [extracellular_0] -> NAD [cytosol_0] + NADPH [cytosol_0] + 2 H+ [cytosol_0]. NAD(P) transhydrogenase (periplasm) (EC 1.6.1.1), encoded by Sphingomonas_sp._MAG_01__testmultiplegenomes.RAST.CDS.294 or Sphingomonas_sp._MAG_01__testmultiplegenomes.RAST.CDS.406.
- NH3 [extracellular_0] <-> NH3 [cytosol_0]. Ammonia transport via diffusion, encoded by Sphingomonas_sp._MAG_01__testmultiplegenomes.RAST.CDS.331 or Sphingomonas_sp._MAG_01__testmultiplegenomes.RAST.CDS.1343.
- H2O [cytosol_0] + ATP [cytosol_0] + Phosphate [extracellular_0] -> ADP [cytosol_0] + 2 Phosphate [cytosol_0] + H+ [cytosol_0]. phosphate transporting ATPase (EC 3.6.3.27, 3.A.1.7.-, 7.3.2.1), encoded by Sphingomonas_sp._MAG_01__testmultiplegenomes.RAST.CDS.672 or Sphingomonas_sp._MAG_01__testmultiplegenomes.RAST.CDS.1345 or Sphingomonas_sp._MAG_01__testmultiplegenomes.RAST.CDS.1344 or Sphingomonas_sp._MAG_01__testmultiplegenomes.RAST.CDS.670 or Sphingomonas_sp._MAG_01__testmultiplegenomes.RAST.CDS.45 or Sphingomonas_sp._MAG_01__testmultiplegenomes.RAST.CDS.671.
- NADH [cytosol_0] + 4.5 H+ [cytosol_0] + Ubiquinone-8 [cytosol_0] -> NAD [cytosol_0] + 3.5 H+ [extracellular_0] + Ubiquinol-8 [cytosol_0]. NADH dehydrogenase (ubiquinone-8 & 3.5 protons) (EC 1.6.5.3), encoded by Sphingomonas_sp._MAG_01__testmultiplegenomes.RAST.CDS.3569 and Sphingomonas_sp._MAG_01__testmultiplegenomes.RAST.CDS.3562 and Sphingomonas_sp._MAG_01__testmultiplegenomes.RAST.CDS.3563 and Sphingomonas_sp._MAG_01__testmultiplegenomes.RAST.CDS.831 and Sphingomonas_sp._MAG_01__testmultiplegenomes.RAST.CDS.3567 and (Sphingomonas_sp._MAG_01__testmultiplegenomes.RAST.CDS.3561 or Sphingomonas_sp._MAG_01__testmultiplegenomes.RAST.CDS.835) and Sphingomonas_sp._MAG_01__testmultiplegenomes.RAST.CDS.3568 and (Sphingomonas_sp._MAG_01__testmultiplegenomes.RAST.CDS.2801 or Sphingomonas_sp._MAG_01__testmultiplegenomes.RAST.CDS.3565) and Sphingomonas_sp._MAG_01__testmultiplegenomes.RAST.CDS.833 and Sphingomonas_sp._MAG_01__testmultiplegenomes.RAST.CDS.2695 and Sphingomonas_sp._MAG_01__testmultiplegenomes.RAST.CDS.832 and Sphingomonas_sp._MAG_01__testmultiplegenomes.RAST.CDS.3570 and Sphingomonas_sp._MAG_01__testmultiplegenomes.RAST.CDS.830.
- Phosphate [cytosol_0] + H+ [cytosol_0] -> Phosphate [extracellular_0] + H+ [extracellular_0]. Inorganic phosphate transporter (EC 2.A.20.-.-), encoded by (Sphingomonas_sp._MAG_01__testmultiplegenomes.RAST.CDS.869 or Sphingomonas_sp._MAG_01__testmultiplegenomes.RAST.CDS.3413) or Sphingomonas_sp._MAG_01__testmultiplegenomes.RAST.CDS.574.
- D-Glucose [extracellular_0] + Phosphoenolpyruvate [cytosol_0] -> Pyruvate [cytosol_0] + D-glucose-6-phosphate [cytosol_0]. D glucose transport via PEP Pyr PTS, encoded by Sphingomonas_sp._MAG_01__testmultiplegenomes.RAST.CDS.809 or Sphingomonas_sp._MAG_01__testmultiplegenomes.RAST.CDS.611.
- Phosphoenolpyruvate [cytosol_0] + Salicin [extracellular_0] <-> Pyruvate [cytosol_0] + Salicin-6P [cytosol_0]. salicin transport via PEP:Pyr PTS, encoded by Sphingomonas_sp._MAG_01__testmultiplegenomes.RAST.CDS.809 or Sphingomonas_sp._MAG_01__testmultiplegenomes.RAST.CDS.611.
- Phosphoenolpyruvate [cytosol_0] + GLUM [extracellular_0] <-> Pyruvate [cytosol_0] + D-Glucosamine phosphate [cytosol_0]. D-glucosamine transport via PEP:Pyr PTS, encoded by Sphingomonas_sp._MAG_01__testmultiplegenomes.RAST.CDS.611 or Sphingomonas_sp._MAG_01__testmultiplegenomes.RAST.CDS.809.
- Phosphoenolpyruvate [cytosol_0] + D-Fructose [extracellular_0] <-> Pyruvate [cytosol_0] + D-fructose-1-phosphate [cytosol_0]. D-fructose transport via PEP:Pyr PTS, encoded by Sphingomonas_sp._MAG_01__testmultiplegenomes.RAST.CDS.611 or Sphingomonas_sp._MAG_01__testmultiplegenomes.RAST.CDS.809.
- Phosphoenolpyruvate [cytosol_0] + D-Mannitol [extracellular_0] <-> Pyruvate [cytosol_0] + D-mannitol-1-phosphate [cytosol_0]. mannitol transport via PEP:Pyr PTS, encoded by Sphingomonas_sp._MAG_01__testmultiplegenomes.RAST.CDS.809 or Sphingomonas_sp._MAG_01__testmultiplegenomes.RAST.CDS.611.
- Phosphoenolpyruvate [cytosol_0] + Maltose [extracellular_0] <-> Pyruvate [cytosol_0] + maltose-6-phosphate [cytosol_0]. maltose transport via PEP:Pyr PTS, encoded by Sphingomonas_sp._MAG_01__testmultiplegenomes.RAST.CDS.611 or Sphingomonas_sp._MAG_01__testmultiplegenomes.RAST.CDS.809.
- Phosphoenolpyruvate [cytosol_0] + Sucrose [extracellular_0] <-> Pyruvate [cytosol_0] + 6-Phosphosucrose [cytosol_0]. sucrose transport via PEP:Pyr PTS, encoded by Sphingomonas_sp._MAG_01__testmultiplegenomes.RAST.CDS.611 or Sphingomonas_sp._MAG_01__testmultiplegenomes.RAST.CDS.809.
- Phosphoenolpyruvate [cytosol_0] + Dulcose [extracellular_0] <-> Pyruvate [cytosol_0] + Galactitol 1-phosphate [cytosol_0]. Galactitol transport via PEP:Pyr PTS, encoded by Sphingomonas_sp._MAG_01__testmultiplegenomes.RAST.CDS.809 or Sphingomonas_sp._MAG_01__testmultiplegenomes.RAST.CDS.611.
- Phosphoenolpyruvate [cytosol_0] + N-Acetyl-D-glucosamine [extracellular_0] <-> Pyruvate [cytosol_0] + N-Acetyl-D-glucosamine 6-phosphate [cytosol_0]. N-Acetyl-D-glucosamine transport via PEP:Pyr PTS, encoded by Sphingomonas_sp._MAG_01__testmultiplegenomes.RAST.CDS.809 or Sphingomonas_sp._MAG_01__testmultiplegenomes.RAST.CDS.611.
- Phosphoenolpyruvate [cytosol_0] + Ursin [extracellular_0] <-> Pyruvate [cytosol_0] + Arbutin-6P [cytosol_0]. arbutin transport via PEP:Pyr PTS, encoded by Sphingomonas_sp._MAG_01__testmultiplegenomes.RAST.CDS.611 or Sphingomonas_sp._MAG_01__testmultiplegenomes.RAST.CDS.809.
- Phosphoenolpyruvate [cytosol_0] + Sorbitol [extracellular_0] <-> Pyruvate [cytosol_0] + Sorbitol 6-phosphate [cytosol_0]. D-sorbitol transport via PEP:Pyr PTS (periplasm), encoded by Sphingomonas_sp._MAG_01__testmultiplegenomes.RAST.CDS.809 or Sphingomonas_sp._MAG_01__testmultiplegenomes.RAST.CDS.611.
- Phosphoenolpyruvate [cytosol_0] + D-Mannose [extracellular_0] <-> Pyruvate [cytosol_0] + D-mannose-6-phosphate [cytosol_0]. D-mannose transport via PEP:Pyr PTS, encoded by Sphingomonas_sp._MAG_01__testmultiplegenomes.RAST.CDS.611 or Sphingomonas_sp._MAG_01__testmultiplegenomes.RAST.CDS.809.
- Phosphoenolpyruvate [cytosol_0] + TRHL [extracellular_0] <-> Pyruvate [cytosol_0] + Trehalose 6-phosphate [cytosol_0]. trehalose transport via PEP:Pyr PTS, encoded by Sphingomonas_sp._MAG_01__testmultiplegenomes.RAST.CDS.611 or Sphingomonas_sp._MAG_01__testmultiplegenomes.RAST.CDS.809.
- H+ [extracellular_0] + Nitrate [extracellular_0] -> H+ [cytosol_0] + Nitrate [cytosol_0]. nitrate transport in via proton symport, encoded by Sphingomonas_sp._MAG_01__testmultiplegenomes.RAST.CDS.2657.
- 2 H+ [cytosol_0] + Nitrate [cytosol_0] + Menaquinol 8 [cytosol_0] -> H2O [cytosol_0] + 2 H+ [extracellular_0] + Nitrite [cytosol_0] + Menaquinone 8 [cytosol_0]. Nitrate reductase (Menaquinol-8) (periplasm), encoded by Sphingomonas_sp._MAG_01__testmultiplegenomes.RAST.CDS.2061 or Sphingomonas_sp._MAG_01__testmultiplegenomes.RAST.CDS.2656.
- 2 H+ [cytosol_0] + Nitrate [cytosol_0] + Ubiquinol-8 [cytosol_0] -> H2O [cytosol_0] + 2 H+ [extracellular_0] + Nitrite [cytosol_0] + Ubiquinone-8 [cytosol_0]. Nitrate reductase (Ubiquinol-8) (periplasm) (EC 1.7.99.4), encoded by Sphingomonas_sp._MAG_01__testmultiplegenomes.RAST.CDS.2061.
- 3 H+ [extracellular_0] + Nitrate [cytosol_0] + Cytochrome-C-red [cytosol_0] -> H2O [cytosol_0] + Nitrite [cytosol_0] + Cytochrome-C-ox [cytosol_0]. Nitrate reductase cytochrome-c type (2 protons translocated), encoded by Sphingomonas_sp._MAG_01__testmultiplegenomes.RAST.CDS.2655 or Sphingomonas_sp._MAG_01__testmultiplegenomes.RAST.CDS.2061 or Sphingomonas_sp._MAG_01__testmultiplegenomes.RAST.CDS.2656.
- 2 Cytochrome-C-ox [cytosol_0] + Ubiquinol-8 [cytosol_0] -> 2 H+ [extracellular_0] + 2 Cytochrome-C-red [cytosol_0] + Ubiquinone-8 [cytosol_0]. cytochrome-c reductase (ubiquinol: 2 protons), encoded by unknown gene.
- 6 H+ [cytosol_0] + 0.5 O2 [cytosol_0] + Cytochrome-C-red [cytosol_0] -> Cytochrome-C-ox [cytosol_0] + 4 H+ [extracellular_0] + H2O [cytosol_0]. cytochrome-c oxidase (2 protons translocated), encoded by unknown gene.
- Sulfate [extracellular_0] + H+ [extracellular_0] <-> Sulfate [cytosol_0] + H+ [cytosol_0]. sulfate transport in via proton symport (EC 2.A.53.-.-), encoded by Sphingomonas_sp._MAG_01__testmultiplegenomes.RAST.CDS.1113.
- O2 [extracellular_0] -> O2 [cytosol_0]. O2 transport via diffusion, encoded by unknown gene.
- CO2 [extracellular_0] <-> CO2 [cytosol_0]. CO2 transporter via diffusion, encoded by unknown gene.
- Methane [extracellular_0] <-> Methane [cytosol_0]. Methane Transport, encoded by unknown gene.
- 2 H+ [cytosol_0] + Na+ [extracellular_0] <-> 2 H+ [extracellular_0] + Na+ [cytosol_0]. Proton sodium antiport, encoded by Sphingomonas_sp._MAG_01__testmultiplegenomes.RAST.CDS.4 or Sphingomonas_sp._MAG_01__testmultiplegenomes.RAST.CDS.346 or Sphingomonas_sp._MAG_01__testmultiplegenomes.RAST.CDS.1828 or (Sphingomonas_sp._MAG_01__testmultiplegenomes.RAST.CDS.555 or Sphingomonas_sp._MAG_01__testmultiplegenomes.RAST.CDS.2759 or Sphingomonas_sp._MAG_01__testmultiplegenomes.RAST.CDS.1002 or Sphingomonas_sp._MAG_01__testmultiplegenomes.RAST.CDS.2002) or (Sphingomonas_sp._MAG_01__testmultiplegenomes.RAST.CDS.1002 or Sphingomonas_sp._MAG_01__testmultiplegenomes.RAST.CDS.2002 or Sphingomonas_sp._MAG_01__testmultiplegenomes.RAST.CDS.555 or Sphingomonas_sp._MAG_01__testmultiplegenomes.RAST.CDS.2759) or Sphingomonas_sp._MAG_01__testmultiplegenomes.RAST.CDS.2959 or (Sphingomonas_sp._MAG_01__testmultiplegenomes.RAST.CDS.3549 or Sphingomonas_sp._MAG_01__testmultiplegenomes.RAST.CDS.3949) or Sphingomonas_sp._MAG_01__testmultiplegenomes.RAST.CDS.3638 or Sphingomonas_sp._MAG_01__testmultiplegenomes.RAST.CDS.2263 or Sphingomonas_sp._MAG_01__testmultiplegenomes.RAST.CDS.1843.
- H2 [cytosol_0] <-> H2 [extracellular_0]. hydrogen transport via diffusion (extracellular to periplasm), encoded by unknown gene.
- H2O [extracellular_0] <-> H2O [cytosol_0]. H2Ot5, encoded by unknown gene.
- H+ [extracellular_0] + Adenosine [extracellular_0] <-> H+ [cytosol_0] + Adenosine [cytosol_0]. ADNt2r, encoded by Sphingomonas_sp._MAG_01__testmultiplegenomes.RAST.CDS.1574.
- Succinate [extracellular_0] + H+ [extracellular_0] <-> Succinate [cytosol_0] + H+ [cytosol_0]. Transport of succinate extracellular (EC 2.A.56.-.-), encoded by Sphingomonas_sp._MAG_01__testmultiplegenomes.RAST.CDS.1169.
- H+ [extracellular_0] + 4-Hydroxybenzoate [extracellular_0] <-> H+ [cytosol_0] + 4-Hydroxybenzoate [cytosol_0]. 4-Hydroxybenzoate transport via proton symport, encoded by Sphingomonas_sp._MAG_01__testmultiplegenomes.RAST.CDS.1775.
- H+ [extracellular_0] + Deoxyuridine [extracellular_0] <-> H+ [cytosol_0] + Deoxyuridine [cytosol_0]. deoxyuridine transport in via proton symport (periplasm), encoded by Sphingomonas_sp._MAG_01__testmultiplegenomes.RAST.CDS.1574.
- PPi [cytosol_0] + H+ [cytosol_0] -> PPi [extracellular_0] + H+ [extracellular_0]. phosphate ABC transporter permease protein, encoded by (Sphingomonas_sp._MAG_01__testmultiplegenomes.RAST.CDS.3413 or Sphingomonas_sp._MAG_01__testmultiplegenomes.RAST.CDS.869) or Sphingomonas_sp._MAG_01__testmultiplegenomes.RAST.CDS.574.
- H2O [cytosol_0] + ATP [cytosol_0] + Cbl [extracellular_0] -> ADP [cytosol_0] + Phosphate [cytosol_0] + H+ [cytosol_0] + Cbl [cytosol_0]. Cob(1)alamin transport via ABC system (periplasm) (EC 3.6.3.33), encoded by (Sphingomonas_sp._MAG_01__testmultiplegenomes.RAST.CDS.2312 or Sphingomonas_sp._MAG_01__testmultiplegenomes.RAST.CDS.33 or Sphingomonas_sp._MAG_01__testmultiplegenomes.RAST.CDS.2092) or Sphingomonas_sp._MAG_01__testmultiplegenomes.RAST.CDS.2308.
- H+ [extracellular_0] + Inosine [extracellular_0] <-> H+ [cytosol_0] + Inosine [cytosol_0]. INSt2r, encoded by Sphingomonas_sp._MAG_01__testmultiplegenomes.RAST.CDS.1574.
- H2O [cytosol_0] + D-Glucose [cytosol_0] + Ubiquinone-8 [extracellular_0] -> H+ [cytosol_0] + GLCN [cytosol_0] + Ubiquinol-8 [extracellular_0]. Glucose dehydrogenase (ubiquinone-8 as acceptor) (periplasm), encoded by Sphingomonas_sp._MAG_01__testmultiplegenomes.RAST.CDS.648.
- H+ [extracellular_0] + Cytidine [extracellular_0] <-> H+ [cytosol_0] + Cytidine [cytosol_0]. Transport of cytidine extracellular, encoded by Sphingomonas_sp._MAG_01__testmultiplegenomes.RAST.CDS.1574.
- Ca2+ [cytosol_0] + H+ [extracellular_0] <-> Ca2+ [extracellular_0] + H+ [cytosol_0]. calcium transport in/out via proton antiporter (EC 2.A.19.-.-), encoded by Sphingomonas_sp._MAG_01__testmultiplegenomes.RAST.CDS.2087.
- H2O [cytosol_0] + ATP [cytosol_0] + L-Leucine [extracellular_0] -> ADP [cytosol_0] + Phosphate [cytosol_0] + H+ [cytosol_0] + L-Leucine [cytosol_0]. nonpolar amino acid transporting ATPase (EC 3.6.3.22), encoded by Sphingomonas_sp._MAG_01__testmultiplegenomes.RAST.CDS.493.
- H+ [extracellular_0] + L-Leucine [extracellular_0] <-> L-Leucine [cytosol_0] + H+ [cytosol_0]. Branched chain amino acid:H+ symporter (Leucine), encoded by unknown gene.
- H+ [extracellular_0] + Thymidine [extracellular_0] <-> H+ [cytosol_0] + Thymidine [cytosol_0]. Transport of thymidine extracellular, encoded by Sphingomonas_sp._MAG_01__testmultiplegenomes.RAST.CDS.1574.
- H2O [cytosol_0] + ATP [cytosol_0] + Ni2+ [extracellular_0] -> ADP [cytosol_0] + Phosphate [cytosol_0] + H+ [cytosol_0] + Ni2+ [cytosol_0]. nickel transport via ABC system (EC 3.6.3.24, 7.2.2.i), encoded by Sphingomonas_sp._MAG_01__testmultiplegenomes.RAST.CDS.918.
- H+ [extracellular_0] + K+ [extracellular_0] <-> H+ [cytosol_0] + K+ [cytosol_0]. potassium irreversible transport via proton symporter (EC 2.A.37.-.-), encoded by Sphingomonas_sp._MAG_01__testmultiplegenomes.RAST.CDS.420 or Sphingomonas_sp._MAG_01__testmultiplegenomes.RAST.CDS.1268 or Sphingomonas_sp._MAG_01__testmultiplegenomes.RAST.CDS.256.
- Nicotinamide ribonucleotide [extracellular_0] <-> Nicotinamide ribonucleotide [cytosol_0]. NMN permease (periplasm), encoded by Sphingomonas_sp._MAG_01__testmultiplegenomes.RAST.CDS.1128.
- H2O [cytosol_0] + ATP [cytosol_0] + L-Methionine [extracellular_0] -> ADP [cytosol_0] + Phosphate [cytosol_0] + L-Methionine [cytosol_0] + H+ [cytosol_0]. nonpolar amino acid transporting ATPase (EC 3.6.3.22), encoded by Sphingomonas_sp._MAG_01__testmultiplegenomes.RAST.CDS.46.
- H+ [extracellular_0] + L-Methionine [extracellular_0] <-> H+ [cytosol_0] + L-Methionine [cytosol_0]. L-methionine reversible transport via proton symport, encoded by unknown gene.
- 0.5 O2 [cytosol_0] + 2.5 H+ [cytosol_0] + Ubiquinol-8 [cytosol_0] -> H2O [cytosol_0] + 2.5 H+ [extracellular_0] + Ubiquinone-8 [cytosol_0]. cytochrome oxidase bo3 (ubiquinol-8: 2.5 protons), encoded by (Sphingomonas_sp._MAG_01__testmultiplegenomes.RAST.CDS.2057 or Sphingomonas_sp._MAG_01__testmultiplegenomes.RAST.CDS.1293 or Sphingomonas_sp._MAG_01__testmultiplegenomes.RAST.CDS.2986) or (Sphingomonas_sp._MAG_01__testmultiplegenomes.RAST.CDS.1519 and Sphingomonas_sp._MAG_01__testmultiplegenomes.RAST.CDS.1518) or (Sphingomonas_sp._MAG_01__testmultiplegenomes.RAST.CDS.2987 or Sphingomonas_sp._MAG_01__testmultiplegenomes.RAST.CDS.1294 or Sphingomonas_sp._MAG_01__testmultiplegenomes.RAST.CDS.92) or (Sphingomonas_sp._MAG_01__testmultiplegenomes.RAST.CDS.1292 or Sphingomonas_sp._MAG_01__testmultiplegenomes.RAST.CDS.2058) or (Sphingomonas_sp._MAG_01__testmultiplegenomes.RAST.CDS.2059 or Sphingomonas_sp._MAG_01__testmultiplegenomes.RAST.CDS.1291) or Sphingomonas_sp._MAG_01__testmultiplegenomes.RAST.CDS.2024.
- H+ [extracellular_0] + Citrate [extracellular_0] <-> H+ [cytosol_0] + Citrate [cytosol_0]. Transport of citrate extracellular (EC 2.A.1.6.-), encoded by Sphingomonas_sp._MAG_01__testmultiplegenomes.RAST.CDS.2806 or Sphingomonas_sp._MAG_01__testmultiplegenomes.RAST.CDS.2582.
- H+ [extracellular_0] + Deoxyadenosine [extracellular_0] <-> H+ [cytosol_0] + Deoxyadenosine [cytosol_0]. Transport of deoxyadenosine extracellular, encoded by Sphingomonas_sp._MAG_01__testmultiplegenomes.RAST.CDS.1574.
- H+ [extracellular_0] + Uridine [extracellular_0] <-> H+ [cytosol_0] + Uridine [cytosol_0]. Uridine permease, encoded by Sphingomonas_sp._MAG_01__testmultiplegenomes.RAST.CDS.1574.
- H+ [extracellular_0] + Palmitate [extracellular_0] <-> H+ [cytosol_0] + Palmitate [cytosol_0]. Hexadecanoate transport via proton symport, encoded by Sphingomonas_sp._MAG_01__testmultiplegenomes.RAST.CDS.1486.
- H+ [extracellular_0] + Deoxycytidine [extracellular_0] <-> H+ [cytosol_0] + Deoxycytidine [cytosol_0]. Transport of deoxycytidine extracellular, encoded by Sphingomonas_sp._MAG_01__testmultiplegenomes.RAST.CDS.1574.
- H+ [extracellular_0] + Xylose [extracellular_0] <-> H+ [cytosol_0] + Xylose [cytosol_0]. D-xylose transport in via proton symport, encoded by Sphingomonas_sp._MAG_01__testmultiplegenomes.RAST.CDS.3191.
- L-Aspartate [extracellular_0] + H+ [extracellular_0] <-> L-Aspartate [cytosol_0] + H+ [cytosol_0]. Aspartate-H+ symport, encoded by Sphingomonas_sp._MAG_01__testmultiplegenomes.RAST.CDS.1548.
- H+ [extracellular_0] + Deoxyguanosine [extracellular_0] <-> H+ [cytosol_0] + Deoxyguanosine [cytosol_0]. deoxyguanosine transport in via proton symport (periplasm), encoded by Sphingomonas_sp._MAG_01__testmultiplegenomes.RAST.CDS.1574.
- H+ [extracellular_0] + Glucuronate [extracellular_0] <-> H+ [cytosol_0] + Glucuronate [cytosol_0]. D glucuronate transport via proton symport reversible (EC 2.A.1.14.-), encoded by Sphingomonas_sp._MAG_01__testmultiplegenomes.RAST.CDS.2452 or Sphingomonas_sp._MAG_01__testmultiplegenomes.RAST.CDS.1013 or Sphingomonas_sp._MAG_01__testmultiplegenomes.RAST.CDS.1612.
- H+ [extracellular_0] + Deoxyinosine [extracellular_0] <-> H+ [cytosol_0] + Deoxyinosine [cytosol_0]. deoxyinosine transport in via proton symport (periplasm), encoded by Sphingomonas_sp._MAG_01__testmultiplegenomes.RAST.CDS.1574.
- H+ [extracellular_0] + D-Galacturonate [extracellular_0] <-> H+ [cytosol_0] + D-Galacturonate [cytosol_0]. D galacturonate transport via proton symport reversible (EC 2.A.1.14.-), encoded by Sphingomonas_sp._MAG_01__testmultiplegenomes.RAST.CDS.2452 or Sphingomonas_sp._MAG_01__testmultiplegenomes.RAST.CDS.1013 or Sphingomonas_sp._MAG_01__testmultiplegenomes.RAST.CDS.1612.
- H2O [cytosol_0] + ATP [cytosol_0] + Heme [extracellular_0] -> ADP [cytosol_0] + Phosphate [cytosol_0] + Heme [cytosol_0] + H+ [cytosol_0]. Heme transport via ABC system, encoded by Sphingomonas_sp._MAG_01__testmultiplegenomes.RAST.CDS.3638 or Sphingomonas_sp._MAG_01__testmultiplegenomes.RAST.CDS.2263.
- H2O [cytosol_0] + ATP [cytosol_0] + K+ [extracellular_0] -> ADP [cytosol_0] + Phosphate [cytosol_0] + H+ [cytosol_0] + K+ [cytosol_0]. K plus importing ATPase (EC 3.6.3.10, 3.6.3.12, 7.2.2.d), encoded by Sphingomonas_sp._MAG_01__testmultiplegenomes.RAST.CDS.2662 or Sphingomonas_sp._MAG_01__testmultiplegenomes.RAST.CDS.2661 or Sphingomonas_sp._MAG_01__testmultiplegenomes.RAST.CDS.505.
- Fe2+ [cytosol_0] <-> Fe2+ [extracellular_0]. iron (II) transport via diffusion (extracellular to periplasm), encoded by Sphingomonas_sp._MAG_01__testmultiplegenomes.RAST.CDS.2999.
- H2O [cytosol_0] + ATP [cytosol_0] + Maltose [extracellular_0] -> ADP [cytosol_0] + Phosphate [cytosol_0] + H+ [cytosol_0] + Maltose [cytosol_0]. Maltose-ABC transport (EC 3.6.3.18, 3.6.3.19, 3.A.1.1.-), encoded by Sphingomonas_sp._MAG_01__testmultiplegenomes.RAST.CDS.18 or Sphingomonas_sp._MAG_01__testmultiplegenomes.RAST.CDS.17.
- Zn2+ [cytosol_0] + H+ [extracellular_0] + K+ [extracellular_0] <-> Zn2+ [extracellular_0] + H+ [cytosol_0] + K+ [cytosol_0]. ZN2t4, encoded by Sphingomonas_sp._MAG_01__testmultiplegenomes.RAST.CDS.1908.
- H2O [cytosol_0] + ATP [cytosol_0] + fe3 [extracellular_0] -> ADP [cytosol_0] + Phosphate [cytosol_0] + H+ [cytosol_0] + fe3 [cytosol_0]. ATP phosphohydrolase ferric ion transporting (EC 3.6.3.30, 7.2.2.e), encoded by unknown gene.
- H+ [extracellular_0] + Myristic acid [extracellular_0] <-> H+ [cytosol_0] + Myristic acid [cytosol_0]. Tetradecanoate transport via proton symport, encoded by Sphingomonas_sp._MAG_01__testmultiplegenomes.RAST.CDS.1486.
- Mn2+ [extracellular_0] + H+ [extracellular_0] -> Mn2+ [cytosol_0] + H+ [cytosol_0]. manganese transport in via proton symport (EC 2.A.55.-.-), encoded by Sphingomonas_sp._MAG_01__testmultiplegenomes.RAST.CDS.3899.
- Co2+ [cytosol_0] <-> Co2+ [extracellular_0]. cobalt (Co+2) transport via diffusion (extracellular to periplasm), encoded by Sphingomonas_sp._MAG_01__testmultiplegenomes.RAST.CDS.1323 or Sphingomonas_sp._MAG_01__testmultiplegenomes.RAST.CDS.2043 or Sphingomonas_sp._MAG_01__testmultiplegenomes.RAST.CDS.2042.
- Cl- [cytosol_0] <-> Cl- [extracellular_0]. chloride (Cl-1) transport via diffusion (extracellular to periplasm), encoded by (Sphingomonas_sp._MAG_01__testmultiplegenomes.RAST.CDS.3860 or Sphingomonas_sp._MAG_01__testmultiplegenomes.RAST.CDS.2062 or Sphingomonas_sp._MAG_01__testmultiplegenomes.RAST.CDS.683) or (Sphingomonas_sp._MAG_01__testmultiplegenomes.RAST.CDS.683 or Sphingomonas_sp._MAG_01__testmultiplegenomes.RAST.CDS.2062 or Sphingomonas_sp._MAG_01__testmultiplegenomes.RAST.CDS.3860).
- H+ [extracellular_0] + K+ [extracellular_0] + Cd2+ [cytosol_0] <-> H+ [cytosol_0] + K+ [cytosol_0] + Cd2+ [extracellular_0]. cadminum transport out via antiport, encoded by Sphingomonas_sp._MAG_01__testmultiplegenomes.RAST.CDS.1908.
- H+ [extracellular_0] + D-Malate [extracellular_0] <-> H+ [cytosol_0] + D-Malate [cytosol_0]. D-malate transport in via proton symport, encoded by Sphingomonas_sp._MAG_01__testmultiplegenomes.RAST.CDS.1169.
- 0.5 O2 [cytosol_0] + 2 H+ [cytosol_0] + Menaquinol 8 [cytosol_0] -> H2O [cytosol_0] + 2 H+ [extracellular_0] + Menaquinone 8 [cytosol_0]. cytochrome oxidase bd (menaquinol-8: 2 protons) (periplasm), encoded by Sphingomonas_sp._MAG_01__testmultiplegenomes.RAST.CDS.2024 or (Sphingomonas_sp._MAG_01__testmultiplegenomes.RAST.CDS.2059 or Sphingomonas_sp._MAG_01__testmultiplegenomes.RAST.CDS.1291) or (Sphingomonas_sp._MAG_01__testmultiplegenomes.RAST.CDS.1293 or Sphingomonas_sp._MAG_01__testmultiplegenomes.RAST.CDS.2986 or Sphingomonas_sp._MAG_01__testmultiplegenomes.RAST.CDS.2057) or Sphingomonas_sp._MAG_01__testmultiplegenomes.RAST.CDS.1519 or (Sphingomonas_sp._MAG_01__testmultiplegenomes.RAST.CDS.2987 or Sphingomonas_sp._MAG_01__testmultiplegenomes.RAST.CDS.1294 or Sphingomonas_sp._MAG_01__testmultiplegenomes.RAST.CDS.92) or (Sphingomonas_sp._MAG_01__testmultiplegenomes.RAST.CDS.2058 or Sphingomonas_sp._MAG_01__testmultiplegenomes.RAST.CDS.1292) or Sphingomonas_sp._MAG_01__testmultiplegenomes.RAST.CDS.1518.
- H+ [extracellular_0] + L-Fucose [extracellular_0] <-> H+ [cytosol_0] + L-Fucose [cytosol_0]. L fucose transport via proton symport, encoded by Sphingomonas_sp._MAG_01__testmultiplegenomes.RAST.CDS.3219.
- 0.5 O2 [cytosol_0] + 6 H+ [cytosol_0] + 2 Cytochrome c2+ [cytosol_0] -> H2O [cytosol_0] + 4 H+ [extracellular_0] + 2 Cytochrome c3+ [cytosol_0]. cytochrome-c oxidase (H+/e- = 2) (EC 1.9.3.1), encoded by (Sphingomonas_sp._MAG_01__testmultiplegenomes.RAST.CDS.720 or Sphingomonas_sp._MAG_01__testmultiplegenomes.RAST.CDS.1680) and Sphingomonas_sp._MAG_01__testmultiplegenomes.RAST.CDS.1681 and Sphingomonas_sp._MAG_01__testmultiplegenomes.RAST.CDS.2651.
- H2O [cytosol_0] + ATP [cytosol_0] + L-Isoleucine [extracellular_0] -> ADP [cytosol_0] + Phosphate [cytosol_0] + H+ [cytosol_0] + L-Isoleucine [cytosol_0]. nonpolar amino acid transporting ATPase (EC 3.6.3.22), encoded by Sphingomonas_sp._MAG_01__testmultiplegenomes.RAST.CDS.493.
- L-Isoleucine [extracellular_0] + H+ [extracellular_0] <-> H+ [cytosol_0] + L-Isoleucine [cytosol_0]. Branched chain amino acid:H+ symporter (Isoleucine), encoded by unknown gene.
- H2O [cytosol_0] + ATP [cytosol_0] + Vitamin B12 [extracellular_0] -> ADP [cytosol_0] + Phosphate [cytosol_0] + H+ [cytosol_0] + Vitamin B12 [cytosol_0]. Vitamin ABC transport, encoded by Sphingomonas_sp._MAG_01__testmultiplegenomes.RAST.CDS.2308.
- H2O [cytosol_0] + ATP [cytosol_0] + L-Valine [extracellular_0] -> ADP [cytosol_0] + Phosphate [cytosol_0] + H+ [cytosol_0] + L-Valine [cytosol_0]. nonpolar amino acid transporting ATPase (EC 3.6.3.22), encoded by Sphingomonas_sp._MAG_01__testmultiplegenomes.RAST.CDS.493.
- L-Valine [extracellular_0] + H+ [extracellular_0] <-> H+ [cytosol_0] + L-Valine [cytosol_0]. L-valine transport in via proton symport, encoded by unknown gene.
- H+ [extracellular_0] + ocdca [extracellular_0] <-> H+ [cytosol_0] + ocdca [cytosol_0]. Octadecanoate transport via proton symport, encoded by Sphingomonas_sp._MAG_01__testmultiplegenomes.RAST.CDS.1486.
- Methanol [extracellular_0] <-> Methanol [cytosol_0]. Methanol diffusion, encoded by unknown gene.
- K+ [cytosol_0] -> K+ [extracellular_0]. Potassium uptake (EC 1.A.1.-.-), encoded by Sphingomonas_sp._MAG_01__testmultiplegenomes.RAST.CDS.1177.
- L-Phenylalanine [extracellular_0] + H+ [extracellular_0] <-> L-Phenylalanine [cytosol_0] + H+ [cytosol_0]. PHEt6 (EC 2.A.3.1.-), encoded by Sphingomonas_sp._MAG_01__testmultiplegenomes.RAST.CDS.1575.
- H2O [cytosol_0] + ATP [cytosol_0] + Calomide [extracellular_0] -> ADP [cytosol_0] + Phosphate [cytosol_0] + H+ [cytosol_0] + Calomide [cytosol_0]. Adenosylcobalamin transport via ABC system (periplasm) (EC 3.6.3.33), encoded by Sphingomonas_sp._MAG_01__testmultiplegenomes.RAST.CDS.2308.
- Spermidine [cytosol_0] + H+ [extracellular_0] <-> Spermidine [extracellular_0] + H+ [cytosol_0]. spermidine transport in via proton antiport, encoded by unknown gene.
- H+ [extracellular_0] + L-Alanine [extracellular_0] <-> L-Alanine [cytosol_0] + H+ [cytosol_0]. L-alanine transport in via proton symport, encoded by unknown gene.
- L-Serine [extracellular_0] + H+ [extracellular_0] <-> H+ [cytosol_0] + L-Serine [cytosol_0]. SERt2 (EC 2.A.42.-.-), encoded by unknown gene.
- H+ [extracellular_0] + PAN [extracellular_0] <-> PAN [cytosol_0] + H+ [cytosol_0]. Pantothenate reversible transport via proton symport, encoded by unknown gene.
- H+ [extracellular_0] + L-Threonine [extracellular_0] <-> L-Threonine [cytosol_0] + H+ [cytosol_0]. THRt2, encoded by unknown gene.
- Niacin [extracellular_0] <-> Niacin [cytosol_0]. Nicotinate transport Plasma membrane, encoded by unknown gene.
- H+ [extracellular_0] + L-Lysine [cytosol_0] <-> L-Lysine [extracellular_0] + H+ [cytosol_0]. L lysine transport out via proton antiport reversible, encoded by unknown gene.
- L-Histidine [extracellular_0] + H+ [extracellular_0] <-> H+ [cytosol_0] + L-Histidine [cytosol_0]. HISt2, encoded by unknown gene.
- H+ [extracellular_0] + L-Tryptophan [extracellular_0] <-> L-Tryptophan [cytosol_0] + H+ [cytosol_0]. L-tryptophan transport in via proton symport (EC 2.A.3.1.-), encoded by unknown gene.
- Glycine [extracellular_0] + H+ [extracellular_0] <-> H+ [cytosol_0] + Glycine [cytosol_0]. glycine transport in/out via proton symport (EC 2.A.3.1.-), encoded by unknown gene.
- H+ [extracellular_0] + L-Tyrosine [extracellular_0] <-> L-Tyrosine [cytosol_0] + H+ [cytosol_0]. TYRt6 (EC 2.A.3.1.-), encoded by unknown gene.
- L-Cysteine [extracellular_0] + H+ [extracellular_0] <-> L-Cysteine [cytosol_0] + H+ [cytosol_0]. L-cysteine reversible transport via proton symport, encoded by unknown gene.
- S-Adenosyl-L-methionine [extracellular_0] + H+ [extracellular_0] <-> H+ [cytosol_0] + S-Adenosyl-L-methionine [cytosol_0]. S adenosylmethionine permease SAM3, encoded by unknown gene.
- H+ [extracellular_0] + L-Glutamine [extracellular_0] <-> H+ [cytosol_0] + L-Glutamine [cytosol_0]. L-glutamine reversible transport via proton symport, encoded by unknown gene.
- H+ [extracellular_0] + L-Asparagine [extracellular_0] <-> L-Asparagine [cytosol_0] + H+ [cytosol_0]. L-asparagine transport in via proton symport, encoded by unknown gene.
- H+ [extracellular_0] + Folate [extracellular_0] <-> H+ [cytosol_0] + Folate [cytosol_0]. folate transport via proton simport, encoded by unknown gene.
- Pyridoxal [extracellular_0] <-> Pyridoxal [cytosol_0]. Pyridoxal transport, encoded by unknown gene.
- H+ [extracellular_0] + Riboflavin [extracellular_0] <-> Riboflavin [cytosol_0] + H+ [cytosol_0]. riboflavin transport in via proton symport, encoded by unknown gene.
- H+ [extracellular_0] + Thiamin [extracellular_0] <-> H+ [cytosol_0] + Thiamin [cytosol_0]. Thiamine transporter, encoded by unknown gene.
- H+ [extracellular_0] + Putrescine [extracellular_0] <-> Putrescine [cytosol_0] + H+ [cytosol_0]. Transport of putrescine extracellular, encoded by unknown gene.
- H+ [extracellular_0] + L-Arginine [extracellular_0] <-> L-Arginine [cytosol_0] + H+ [cytosol_0]. ARGt2, encoded by unknown gene.
- H+ [extracellular_0] + L-Proline [extracellular_0] <-> L-Proline [cytosol_0] + H+ [cytosol_0]. L-proline transport in via proton symport, encoded by unknown gene.
- BIOT [extracellular_0] + H+ [extracellular_0] <-> H+ [cytosol_0] + BIOT [cytosol_0]. Biotin uptake, encoded by unknown gene.
- H2O [cytosol_0] + meso-2,6-Diaminopimelate [extracellular_0] + ATP [cytosol_0] -> meso-2,6-Diaminopimelate [cytosol_0] + Phosphate [cytosol_0] + ADP [cytosol_0] + H+ [cytosol_0]. M-diaminopimelic acid ABC transport (periplasm) (EC 7.4.2.-), encoded by unknown gene.
- D-Arabinose [extracellular_0] -> D-Arabinose [cytosol_0]. Transport of arabinose low affinity extracellular, encoded by unknown gene.
- ATP [cytosol_0] + Cu2+ [extracellular_0] + H2O [cytosol_0] -> H+ [cytosol_0] + ADP [cytosol_0] + Phosphate [cytosol_0] + Cu2+ [cytosol_0]. Copper transport via ABC system, encoded by unknown gene.
- L-Glutamate [extracellular_0] + Na+ [extracellular_0] <-> L-Glutamate [cytosol_0] + Na+ [cytosol_0]. Na plus glutamate symport, encoded by Sphingomonas_sp._MAG_01__testmultiplegenomes.RAST.CDS.1548.
- L-Glutamate [cytosol_0] + H+ [cytosol_0] -> L-Glutamate [extracellular_0] + H+ [extracellular_0]. GLUt2, encoded by Sphingomonas_sp._MAG_01__testmultiplegenomes.RAST.CDS.1548.
- H2O [cytosol_0] + ATP [cytosol_0] + Mg [extracellular_0] -> ADP [cytosol_0] + Phosphate [cytosol_0] + H+ [cytosol_0] + Mg [cytosol_0]. Mg2 plus importing ATPase (EC 3.6.3.2, 7.2.2.m), encoded by unknown gene.
- Mg [cytosol_0] <-> Mg [extracellular_0]. magnesium transport in/out via permease (no H+) (EC 1.A.35.-.-), encoded by Sphingomonas_sp._MAG_01__testmultiplegenomes.RAST.CDS.2042 or Sphingomonas_sp._MAG_01__testmultiplegenomes.RAST.CDS.2043 or Sphingomonas_sp._MAG_01__testmultiplegenomes.RAST.CDS.1323.

Genes: Sphingomonas_sp._MAG_01__testmultiplegenomes.RAST.CDS.1169, Sphingomonas_sp._MAG_01__testmultiplegenomes.RAST.CDS.2657, Sphingomonas_sp._MAG_01__testmultiplegenomes.RAST.CDS.294, Sphingomonas_sp._MAG_01__testmultiplegenomes.RAST.CDS.406, Sphingomonas_sp._MAG_01__testmultiplegenomes.RAST.CDS.331, Sphingomonas_sp._MAG_01__testmultiplegenomes.RAST.CDS.1343, Sphingomonas_sp._MAG_01__testmultiplegenomes.RAST.CDS.672, Sphingomonas_sp._MAG_01__testmultiplegenomes.RAST.CDS.1345, Sphingomonas_sp._MAG_01__testmultiplegenomes.RAST.CDS.1344, Sphingomonas_sp._MAG_01__testmultiplegenomes.RAST.CDS.670, Sphingomonas_sp._MAG_01__testmultiplegenomes.RAST.CDS.45, Sphingomonas_sp._MAG_01__testmultiplegenomes.RAST.CDS.671, Sphingomonas_sp._MAG_01__testmultiplegenomes.RAST.CDS.3569, Sphingomonas_sp._MAG_01__testmultiplegenomes.RAST.CDS.3562, Sphingomonas_sp._MAG_01__testmultiplegenomes.RAST.CDS.3563, Sphingomonas_sp._MAG_01__testmultiplegenomes.RAST.CDS.831, Sphingomonas_sp._MAG_01__testmultiplegenomes.RAST.CDS.3567, Sphingomonas_sp._MAG_01__testmultiplegenomes.RAST.CDS.3561, Sphingomonas_sp._MAG_01__testmultiplegenomes.RAST.CDS.835, Sphingomonas_sp._MAG_01__testmultiplegenomes.RAST.CDS.3568, Sphingomonas_sp._MAG_01__testmultiplegenomes.RAST.CDS.2801, Sphingomonas_sp._MAG_01__testmultiplegenomes.RAST.CDS.3565, Sphingomonas_sp._MAG_01__testmultiplegenomes.RAST.CDS.833, Sphingomonas_sp._MAG_01__testmultiplegenomes.RAST.CDS.2695, Sphingomonas_sp._MAG_01__testmultiplegenomes.RAST.CDS.832, Sphingomonas_sp._MAG_01__testmultiplegenomes.RAST.CDS.3570, Sphingomonas_sp._MAG_01__testmultiplegenomes.RAST.CDS.830, Sphingomonas_sp._MAG_01__testmultiplegenomes.RAST.CDS.869, Sphingomonas_sp._MAG_01__testmultiplegenomes.RAST.CDS.3413, Sphingomonas_sp._MAG_01__testmultiplegenomes.RAST.CDS.574, Sphingomonas_sp._MAG_01__testmultiplegenomes.RAST.CDS.2061, Sphingomonas_sp._MAG_01__testmultiplegenomes.RAST.CDS.2656, Sphingomonas_sp._MAG_01__testmultiplegenomes.RAST.CDS.809, Sphingomonas_sp._MAG_01__testmultiplegenomes.RAST.CDS.611, Sphingomonas_sp._MAG_01__testmultiplegenomes.RAST.CDS.1113, Sphingomonas_sp._MAG_01__testmultiplegenomes.RAST.CDS.2655, Sphingomonas_sp._MAG_01__testmultiplegenomes.RAST.CDS.4, Sphingomonas_sp._MAG_01__testmultiplegenomes.RAST.CDS.346, Sphingomonas_sp._MAG_01__testmultiplegenomes.RAST.CDS.1828, Sphingomonas_sp._MAG_01__testmultiplegenomes.RAST.CDS.555, Sphingomonas_sp._MAG_01__testmultiplegenomes.RAST.CDS.2759, Sphingomonas_sp._MAG_01__testmultiplegenomes.RAST.CDS.1002, Sphingomonas_sp._MAG_01__testmultiplegenomes.RAST.CDS.2002, Sphingomonas_sp._MAG_01__testmultiplegenomes.RAST.CDS.2959, Sphingomonas_sp._MAG_01__testmultiplegenomes.RAST.CDS.3549, Sphingomonas_sp._MAG_01__testmultiplegenomes.RAST.CDS.3949, Sphingomonas_sp._MAG_01__testmultiplegenomes.RAST.CDS.3638, Sphingomonas_sp._MAG_01__testmultiplegenomes.RAST.CDS.2263, Sphingomonas_sp._MAG_01__testmultiplegenomes.RAST.CDS.1843, Sphingomonas_sp._MAG_01__testmultiplegenomes.RAST.CDS.1574, Sphingomonas_sp._MAG_01__testmultiplegenomes.RAST.CDS.1775, Sphingomonas_sp._MAG_01__testmultiplegenomes.RAST.CDS.2312, Sphingomonas_sp._MAG_01__testmultiplegenomes.RAST.CDS.33, Sphingomonas_sp._MAG_01__testmultiplegenomes.RAST.CDS.2092, Sphingomonas_sp._MAG_01__testmultiplegenomes.RAST.CDS.2308, Sphingomonas_sp._MAG_01__testmultiplegenomes.RAST.CDS.1548, Sphingomonas_sp._MAG_01__testmultiplegenomes.RAST.CDS.648, Sphingomonas_sp._MAG_01__testmultiplegenomes.RAST.CDS.2087, Sphingomonas_sp._MAG_01__testmultiplegenomes.RAST.CDS.493, Sphingomonas_sp._MAG_01__testmultiplegenomes.RAST.CDS.918, Sphingomonas_sp._MAG_01__testmultiplegenomes.RAST.CDS.420, Sphingomonas_sp._MAG_01__testmultiplegenomes.RAST.CDS.1268, Sphingomonas_sp._MAG_01__testmultiplegenomes.RAST.CDS.256, Sphingomonas_sp._MAG_01__testmultiplegenomes.RAST.CDS.1128, Sphingomonas_sp._MAG_01__testmultiplegenomes.RAST.CDS.46, Sphingomonas_sp._MAG_01__testmultiplegenomes.RAST.CDS.2057, Sphingomonas_sp._MAG_01__testmultiplegenomes.RAST.CDS.1293, Sphingomonas_sp._MAG_01__testmultiplegenomes.RAST.CDS.2986, Sphingomonas_sp._MAG_01__testmultiplegenomes.RAST.CDS.1519, Sphingomonas_sp._MAG_01__testmultiplegenomes.RAST.CDS.1518, Sphingomonas_sp._MAG_01__testmultiplegenomes.RAST.CDS.2987, Sphingomonas_sp._MAG_01__testmultiplegenomes.RAST.CDS.1294, Sphingomonas_sp._MAG_01__testmultiplegenomes.RAST.CDS.92, Sphingomonas_sp._MAG_01__testmultiplegenomes.RAST.CDS.1292, Sphingomonas_sp._MAG_01__testmultiplegenomes.RAST.CDS.2058, Sphingomonas_sp._MAG_01__testmultiplegenomes.RAST.CDS.2059, Sphingomonas_sp._MAG_01__testmultiplegenomes.RAST.CDS.1291, Sphingomonas_sp._MAG_01__testmultiplegenomes.RAST.CDS.2024, Sphingomonas_sp._MAG_01__testmultiplegenomes.RAST.CDS.2806, Sphingomonas_sp._MAG_01__testmultiplegenomes.RAST.CDS.2582, Sphingomonas_sp._MAG_01__testmultiplegenomes.RAST.CDS.1486, Sphingomonas_sp._MAG_01__testmultiplegenomes.RAST.CDS.3191, Sphingomonas_sp._MAG_01__testmultiplegenomes.RAST.CDS.2452, Sphingomonas_sp._MAG_01__testmultiplegenomes.RAST.CDS.1013, Sphingomonas_sp._MAG_01__testmultiplegenomes.RAST.CDS.1612, Sphingomonas_sp._MAG_01__testmultiplegenomes.RAST.CDS.2662, Sphingomonas_sp._MAG_01__testmultiplegenomes.RAST.CDS.2661, Sphingomonas_sp._MAG_01__testmultiplegenomes.RAST.CDS.505, Sphingomonas_sp._MAG_01__testmultiplegenomes.RAST.CDS.2999, Sphingomonas_sp._MAG_01__testmultiplegenomes.RAST.CDS.18, Sphingomonas_sp._MAG_01__testmultiplegenomes.RAST.CDS.17, Sphingomonas_sp._MAG_01__testmultiplegenomes.RAST.CDS.1908, Sphingomonas_sp._MAG_01__testmultiplegenomes.RAST.CDS.3899, Sphingomonas_sp._MAG_01__testmultiplegenomes.RAST.CDS.1323, Sphingomonas_sp._MAG_01__testmultiplegenomes.RAST.CDS.2043, Sphingomonas_sp._MAG_01__testmultiplegenomes.RAST.CDS.2042, Sphingomonas_sp._MAG_01__testmultiplegenomes.RAST.CDS.3860, Sphingomonas_sp._MAG_01__testmultiplegenomes.RAST.CDS.2062, Sphingomonas_sp._MAG_01__testmultiplegenomes.RAST.CDS.683, Sphingomonas_sp._MAG_01__testmultiplegenomes.RAST.CDS.3219, Sphingomonas_sp._MAG_01__testmultiplegenomes.RAST.CDS.720, Sphingomonas_sp._MAG_01__testmultiplegenomes.RAST.CDS.1680, Sphingomonas_sp._MAG_01__testmultiplegenomes.RAST.CDS.1681, Sphingomonas_sp._MAG_01__testmultiplegenomes.RAST.CDS.2651, Sphingomonas_sp._MAG_01__testmultiplegenomes.RAST.CDS.1177, Sphingomonas_sp._MAG_01__testmultiplegenomes.RAST.CDS.1575

Subsystem: Transport